# Oxidative phosphorylation - Curtobacterium sp. C1
KEGG pathway curz00190
Organism: Curtobacterium sp. C1 (Prokaryotes > Bacteria > Actinomycetota > Curtobacterium)
Projected from a reference pathway through KEGG orthologs, so not all of it need apply to this organism.
Only part of this genome's gene assignments is listed here.
Class: Metabolism > Energy metabolism

Reactions
- Succinate + Quinone => Fumarate + Hydroquinone. Quinone + Succinate <=> Hydroquinone + Fumarate (R02164, EC 1.3.5.1). Catalysed by succinate dehydrogenase flavoprotein subunit: sdhA (LQK89_10935); succinate dehydrogenase cytochrome b subunit: sdhC (LQK89_10925); succinate dehydrogenase membrane anchor subunit: sdhD (LQK89_10930).
- Ubiquinone + NADH + H+ => Ubiquinol + NAD+. Ubiquinone + NADH + H+ + 4 H+ <=> Ubiquinol + NAD+ + 4 H+ (R11945, EC 7.1.1.2). Catalysed by NAD(P)H-quinone oxidoreductase subunit 4L: nuoK (LQK89_17005).

Other genes on the map
- cydB (LQK89_06740): cytochrome bd ubiquinol oxidase subunit II [K00426; EC 7.1.1.7]
- atpB (LQK89_09450): F-type H+-transporting ATPase subunit a [K02108]
- atpE (LQK89_09445): F-type H+-transporting ATPase subunit c [K02110]
- atpA (LQK89_09430): F-type H+/Na+-transporting ATPase subunit alpha [K02111; EC 7.1.2.2, 7.2.2.1]
- atpD (LQK89_09420): F-type H+/Na+-transporting ATPase subunit beta [K02112; EC 7.1.2.2, 7.2.2.1]
- ctaD (LQK89_06685): cytochrome c oxidase subunit I [K02274; EC 7.1.1.9]
- coxB (LQK89_06680): cytochrome c oxidase subunit II [K02275; EC 7.1.1.9]

Modules complete in this genome
- Succinate dehydrogenase, prokaryotes (M00149)
- Cytochrome c oxidase, prokaryotes (M00155)
- F-type ATPase, prokaryotes and chloroplasts (M00157)
